Fatty acid activation (endoplasmic reticular) in Homo sapiens
Subsystem of blankName (saracardoso/Metabolic_Models), a genome-scale metabolic model of Homo sapiens. It holds 55 reactions and 11 genes.

reaction | equation | compartment | EC | gene rule | PMID
MAR02942 | AMP + lauroyl-CoA + PPi <-> ATP + CoA + lauric acid | endoplasmic reticulum | 6.2.1.3 | ACSL4 or ACSBG1 or ACSL3 or ACSBG2 or SLC27A2 or ACSL1 or ACSL6 or ACSL5 or MEIKIN | -
MAR02943 | AMP + PPi + tridecanoyl-CoA <-> ATP + CoA + tridecylic acid | endoplasmic reticulum | 6.2.1.3 | ACSL4 or ACSBG1 or ACSL3 or ACSBG2 or SLC27A2 or ACSL1 or ACSL6 or ACSL5 or MEIKIN | -
MAR02944 | AMP + myristoyl-CoA + PPi <-> ATP + CoA + myristic acid | endoplasmic reticulum | 6.2.1.3 | ACSL4 or ACSBG1 or ACSL3 or ACSBG2 or SLC27A2 or ACSL1 or ACSL6 or ACSL5 or MEIKIN | -
MAR02945 | 5-tetradecenoyl-CoA + AMP + PPi <-> ATP + CoA + physeteric acid | endoplasmic reticulum | 6.2.1.3 | ACSL4 or ACSBG1 or ACSL3 or ACSBG2 or SLC27A2 or ACSL1 or ACSL6 or ACSL5 or MEIKIN | -
MAR02946 | (9E)-tetradecenoic acid + ATP + CoA <-> (9E)-tetradecenoyl-CoA + AMP + PPi | endoplasmic reticulum | 6.2.1.3 | ACSL4 or ACSBG1 or ACSL3 or ACSBG2 or SLC27A2 or ACSL1 or ACSL6 or ACSL5 or MEIKIN | -
MAR02947 | (7Z)-tetradecenoic acid + ATP + CoA <-> (7Z)-tetradecenoyl-CoA + AMP + PPi | endoplasmic reticulum | 6.2.1.3 | ACSL4 or ACSBG1 or ACSL3 or ACSBG2 or SLC27A2 or ACSL1 or ACSL6 or ACSL5 or MEIKIN | -
MAR02948 | AMP + pentadecanoyl-CoA + PPi <-> ATP + CoA + pentadecylic acid | endoplasmic reticulum | 6.2.1.3 | ACSL4 or ACSBG1 or ACSL3 or ACSBG2 or SLC27A2 or ACSL1 or ACSL6 or ACSL5 or MEIKIN | -
MAR02949 | AMP + palmitoyl-CoA + PPi -> ATP + CoA + palmitate | endoplasmic reticulum | 6.2.1.3 | ACSL4 or ACSBG1 or ACSL3 or ACSBG2 or SLC27A2 or ACSL1 or ACSL6 or ACSL5 or MEIKIN | 8584017, 10548543, 17379924, 17681178, 10548543 Closed in the default model.
MAR02951 | 7-hexadecenoyl-CoA + AMP + PPi <-> 7-palmitoleic acid + ATP + CoA | endoplasmic reticulum | 6.2.1.3 | ACSL4 or ACSBG1 or ACSL3 or ACSBG2 or SLC27A2 or ACSL1 or ACSL6 or ACSL5 or MEIKIN | -
MAR02952 | AMP + palmitoleoyl-CoA + PPi -> ATP + CoA + palmitolate | endoplasmic reticulum | 6.2.1.3 | ACSL4 or ACSBG1 or ACSL3 or ACSBG2 or SLC27A2 or ACSL1 or ACSL6 or ACSL5 or MEIKIN | 8584017, 9784915, 10479480 Closed in the default model.
MAR02954 | AMP + heptadecanoyl-CoA + PPi <-> ATP + CoA + margaric acid | endoplasmic reticulum | 6.2.1.3 | ACSL4 or ACSBG1 or ACSL3 or ACSBG2 or SLC27A2 or ACSL1 or ACSL6 or ACSL5 or MEIKIN | -
MAR02955 | (10Z)-heptadecenoic acid + ATP + CoA <-> (10Z)-heptadecenoyl-CoA + AMP + PPi | endoplasmic reticulum | 6.2.1.3 | ACSL4 or ACSBG1 or ACSL3 or ACSBG2 or SLC27A2 or ACSL1 or ACSL6 or ACSL5 or MEIKIN | -
MAR02956 | 9-heptadecenoyl-CoA + AMP + PPi <-> 9-heptadecylenic acid + ATP + CoA | endoplasmic reticulum | 6.2.1.3 | ACSL4 or ACSBG1 or ACSL3 or ACSBG2 or SLC27A2 or ACSL1 or ACSL6 or ACSL5 or MEIKIN | -
MAR02957 | AMP + PPi + stearoyl-CoA <-> ATP + CoA + stearate | endoplasmic reticulum | 6.2.1.3 | ACSL4 or ACSBG1 or ACOT2 or ACSL3 or ACSBG2 or SLC27A2 or ACSL1 or ACSL6 or ACOT4 or ACSL5 or MEIKIN | 8584017
MAR02959 | ATP + CoA + oleate -> AMP + oleoyl-CoA + PPi | endoplasmic reticulum | 6.2.1.3 | ACSL4 or ACSBG1 or ACSL3 or ACSBG2 or SLC27A2 or ACSL1 or ACSL6 or ACSL5 or MEIKIN | 8584017 Closed in the default model.
MAR02961 | (9E)-octadecenoyl-CoA + AMP + PPi <-> ATP + CoA + elaidate | endoplasmic reticulum | 6.2.1.3 | ACSL4 or ACSBG1 or ACSL3 or ACSBG2 or SLC27A2 or ACSL1 or ACSL6 or ACSL5 or MEIKIN | -
MAR02962 | (13Z)-octadecenoic acid + ATP + CoA <-> (13Z)-octadecenoyl-CoA + AMP + PPi | endoplasmic reticulum | 6.2.1.3 | ACSL4 or ACSBG1 or ACSL3 or ACSBG2 or SLC27A2 or ACSL1 or ACSL6 or ACSL5 or MEIKIN | -
MAR02963 | AMP + cis-vaccenoyl-CoA + PPi <-> ATP + cis-vaccenic acid + CoA | endoplasmic reticulum | 6.2.1.3 | ACSL4 or ACSBG1 or ACSL3 or ACSBG2 or SLC27A2 or ACSL1 or ACSL6 or ACSL5 or MEIKIN | -
MAR02964 | (6Z,9Z)-octadecadienoic acid + ATP + CoA <-> (6Z,9Z)-octadecadienoyl-CoA + AMP + PPi | endoplasmic reticulum | 6.2.1.3 | ACSL4 or ACSBG1 or ACSL3 or ACSBG2 or SLC27A2 or ACSL1 or ACSL6 or ACSL5 or MEIKIN | -
MAR02965 | AMP + nonadecanoyl-CoA + PPi <-> ATP + CoA + nonadecylic acid | endoplasmic reticulum | 6.2.1.3 | ACSL4 or ACSBG1 or ACSL3 or ACSBG2 or SLC27A2 or ACSL1 or ACSL6 or ACSL5 or MEIKIN | -
MAR02966 | AMP + eicosanoyl-CoA + PPi <-> ATP + CoA + eicosanoate | endoplasmic reticulum | 6.2.1.3 | ACSL4 or ACSBG1 or ACSL3 or ACSBG2 or SLC27A2 or ACSL1 or ACSL6 or ACSL5 or MEIKIN | -
MAR02967 | (11Z)-eicosenoyl-CoA + AMP + PPi <-> ATP + cis-gondoic acid + CoA | endoplasmic reticulum | 6.2.1.3 | ACSL4 or ACSBG1 or ACSL3 or ACSBG2 or SLC27A2 or ACSL1 or ACSL6 or ACSL5 or MEIKIN | -
MAR02968 | (13Z)-eicosenoic acid + ATP + CoA <-> (13Z)-eicosenoyl-CoA + AMP + PPi | endoplasmic reticulum | 6.2.1.3 | ACSL4 or ACSBG1 or ACSL3 or ACSBG2 or SLC27A2 or ACSL1 or ACSL6 or ACSL5 or MEIKIN | -
MAR02969 | 9-eicosenoic acid + ATP + CoA <-> 9-eicosenoyl-CoA + AMP + PPi | endoplasmic reticulum | 6.2.1.3 | ACSL4 or ACSBG1 or ACSL3 or ACSBG2 or SLC27A2 or ACSL1 or ACSL6 or ACSL5 or MEIKIN | -
MAR02970 | (8Z,11Z)-eicosadienoyl-CoA + AMP + PPi <-> 8,11-eicosadienoic acid + ATP + CoA | endoplasmic reticulum | 6.2.1.3 | ACSL4 or ACSBG1 or ACSL3 or ACSBG2 or SLC27A2 or ACSL1 or ACSL6 or ACSL5 or MEIKIN | -
MAR02971 | (5Z,8Z,11Z)-eicosatrienoyl-CoA + AMP + PPi <-> ATP + CoA + mead acid | endoplasmic reticulum | 6.2.1.3 | ACSL4 or ACSBG1 or ACSL3 or ACSBG2 or SLC27A2 or ACSL1 or ACSL6 or ACSL5 or MEIKIN | -
MAR02972 | AMP + heneicosanoyl-CoA + PPi <-> ATP + CoA + henicosanoic acid | endoplasmic reticulum | 6.2.1.3 | ACSL4 or ACSBG1 or ACSL3 or ACSBG2 or SLC27A2 or ACSL1 or ACSL6 or ACSL5 or MEIKIN | -
MAR02973 | AMP + docosanoyl-CoA + PPi -> ATP + behenic acid + CoA | endoplasmic reticulum | 6.2.1.3 | ACSL4 or ACSBG1 or ACSL3 or ACSBG2 or SLC27A2 or ACSL1 or ACSL6 or ACSL5 or MEIKIN | - Closed in the default model.
MAR02974 | (13Z)-docosenoyl-CoA + AMP + PPi <-> ATP + cis-erucic acid + CoA | endoplasmic reticulum | 6.2.1.3 | ACSL4 or ACSBG1 or ACSL3 or ACSBG2 or SLC27A2 or ACSL1 or ACSL6 or ACSL5 or MEIKIN | -
MAR02975 | (11Z)-docosenoyl-CoA + AMP + PPi <-> ATP + cis-cetoleic acid + CoA | endoplasmic reticulum | 6.2.1.3 | ACSL4 or ACSBG1 or ACSL3 or ACSBG2 or SLC27A2 or ACSL1 or ACSL6 or ACSL5 or MEIKIN | -
MAR02976 | AMP + PPi + tricosanoyl-CoA <-> ATP + CoA + tricosanoic acid | endoplasmic reticulum | 6.2.1.3 | ACSL4 or ACSBG1 or ACSL3 or ACSBG2 or SLC27A2 or ACSL1 or ACSL6 or ACSL5 or MEIKIN | -
MAR02977 | AMP + PPi + tetracosanoyl-CoA <-> ATP + CoA + lignocerate | endoplasmic reticulum | 6.2.1.3 | ACSL4 or ACSBG1 or ACSL3 or ACSBG2 or SLC27A2 or ACSL1 or ACSL6 or ACSL5 or MEIKIN | -
MAR02978 | (15Z)-tetracosenoyl-CoA + AMP + PPi <-> ATP + CoA + nervonic acid | endoplasmic reticulum | 6.2.1.3 | ACSL4 or ACSBG1 or ACSL3 or ACSBG2 or SLC27A2 or ACSL1 or ACSL6 or ACSL5 or MEIKIN | -
MAR02979 | AMP + hexacosanoyl-CoA + PPi <-> ATP + cerotic acid + CoA | endoplasmic reticulum | 6.2.1.3 | ACSL4 or ACSBG1 or ACSL3 or ACSBG2 or SLC27A2 or ACSL1 or ACSL6 or ACSL5 or MEIKIN | -
MAR02980 | AMP + hexacosenoyl-CoA + PPi <-> ATP + CoA + ximenic acid | endoplasmic reticulum | 6.2.1.3 | ACSL4 or ACSBG1 or ACSL3 or ACSBG2 or SLC27A2 or ACSL1 or ACSL6 or ACSL5 or MEIKIN | -
MAR02981 | AMP + linolenoyl-CoA + PPi <-> ATP + CoA + linolenate | endoplasmic reticulum | 6.2.1.3 | ACSL4 or ACSBG1 or ACSL3 or ACSBG2 or SLC27A2 or ACSL1 or ACSL6 or ACSL5 or MEIKIN | -
MAR02982 | (6Z,9Z,12Z,15Z)-octadecatetraenoyl-CoA + AMP + PPi <-> ATP + CoA + stearidonic acid | endoplasmic reticulum | 6.2.1.3 | ACSL4 or ACSBG1 or ACSL3 or ACSBG2 or SLC27A2 or ACSL1 or ACSL6 or ACSL5 or MEIKIN | -
MAR02983 | (8Z,11Z,14Z,17Z)-eicosatetraenoyl-CoA + AMP + PPi <-> ATP + CoA + omega-3-arachidonic acid | endoplasmic reticulum | 6.2.1.3 | ACSL4 or ACSBG1 or ACSL3 or ACSBG2 or SLC27A2 or ACSL1 or ACSL6 or ACSL5 or MEIKIN | -
MAR02984 | (5Z,8Z,11Z,14Z,17Z)-eicosapentaenoyl-CoA + AMP + PPi -> ATP + CoA + EPA | endoplasmic reticulum | 6.2.1.3 | ACSL4 or ACSBG1 or ACSL3 or ACSBG2 or SLC27A2 or ACSL1 or ACSL6 or ACSL5 or MEIKIN | 10479480, 9784915, 10479480, 9784915 Closed in the default model.
MAR02985 | (7Z,10Z,13Z,16Z,19Z)-docosapentaenoyl-CoA + AMP + PPi <-> ATP + CoA + DPA | endoplasmic reticulum | 6.2.1.3 | ACSL4 or ACSBG1 or ACSL3 or ACSBG2 or SLC27A2 or ACSL1 or ACSL6 or ACSL5 or MEIKIN | -
MAR02986 | (9Z,12Z,15Z,18Z,21Z)-TPA + ATP + CoA <-> (9Z,12Z,15Z,18Z,21Z)-tetracosapentaenoyl-CoA + AMP + PPi | endoplasmic reticulum | 6.2.1.3 | ACSL4 or ACSBG1 or ACSL3 or ACSBG2 or SLC27A2 or ACSL1 or ACSL6 or ACSL5 or MEIKIN | -
MAR02987 | (6Z,9Z,12Z,15Z,18Z,21Z)-THA + ATP + CoA <-> (6Z,9Z,12Z,15Z,18Z,21Z)-tetracosahexaenoyl-CoA + AMP + PPi | endoplasmic reticulum | 6.2.1.3 | ACSL4 or ACSBG1 or ACSL3 or ACSBG2 or SLC27A2 or ACSL1 or ACSL6 or ACSL5 or MEIKIN | 9784915, 9784915
MAR02988 | (4Z,7Z,10Z,13Z,16Z,19Z)-docosahexaenoyl-CoA + AMP + PPi <-> ATP + CoA + DHA | endoplasmic reticulum | 6.2.1.3 | ACSL4 or ACSBG1 or ACSL3 or ACSBG2 or SLC27A2 or ACSL1 or ACSL6 or ACSL5 or MEIKIN | -
MAR02989 | (11Z,14Z,17Z)-eicosatrienoic acid + ATP + CoA <-> (11Z,14Z,17Z)-eicosatrienoyl-CoA + AMP + PPi | endoplasmic reticulum | 6.2.1.3 | ACSL4 or ACSBG1 or ACSL3 or ACSBG2 or SLC27A2 or ACSL1 or ACSL6 or ACSL5 or MEIKIN | -
MAR02990 | 13,16,19-docosatrienoic acid + ATP + CoA <-> 13,16,19-docosatrienoyl-CoA + AMP + PPi | endoplasmic reticulum | 6.2.1.3 | ACSL4 or ACSBG1 or ACSL3 or ACSBG2 or SLC27A2 or ACSL1 or ACSL6 or ACSL5 or MEIKIN | -
MAR02991 | AMP + linoleoyl-CoA + PPi -> ATP + CoA + linoleate | endoplasmic reticulum | 6.2.1.3 | ACSL4 or ACSBG1 or ACSL3 or ACSBG2 or SLC27A2 or ACSL1 or ACSL6 or ACSL5 or MEIKIN | 8584017 Closed in the default model.
MAR02992 | AMP + gamma-linolenoyl-CoA + PPi <-> ATP + CoA + gamma-linolenate | endoplasmic reticulum | 6.2.1.3 | ACSL4 or ACSBG1 or ACSL3 or ACSBG2 or SLC27A2 or ACSL1 or ACSL6 or ACSL5 or MEIKIN | 8584017
MAR02994 | AMP + dihomo-gamma-linolenoyl-CoA + PPi -> ATP + CoA + dihomo-gamma-linolenate | endoplasmic reticulum | 6.2.1.3 | ACSL4 or ACSBG1 or ACSL3 or ACSBG2 or SLC27A2 or ACSL1 or ACSL6 or ACSL5 or MEIKIN | - Closed in the default model.
MAR02996 | AMP + arachidonyl-CoA + PPi -> arachidonate + ATP + CoA | endoplasmic reticulum | 6.2.1.3 | ACSL4 or ACSBG1 or ACSL3 or ACSBG2 or SLC27A2 or ACSL1 or ACSL6 or ACSL5 or MEIKIN | 8584017, 12525535, 11889465 Closed in the default model.
MAR02998 | (7Z,10Z,13Z,16Z)-docosatetraenoyl-CoA + AMP + PPi <-> adrenic acid + ATP + CoA | endoplasmic reticulum | 6.2.1.3 | ACSL4 or ACSBG1 or ACSL3 or ACSBG2 or SLC27A2 or ACSL1 or ACSL6 or ACSL5 or MEIKIN | -
MAR02999 | (9Z,12Z,15Z,18Z)-TTA + ATP + CoA <-> (9Z,12Z,15Z,18Z)-tetracosatetraenoyl-CoA + AMP + PPi | endoplasmic reticulum | 6.2.1.3 | ACSL4 or ACSBG1 or ACSL3 or ACSBG2 or SLC27A2 or ACSL1 or ACSL6 or ACSL5 or MEIKIN | -
MAR03000 | (6Z,9Z,12Z,15Z,18Z)-TPA + ATP + CoA <-> (6Z,9Z,12Z,15Z,18Z)-tetracosapentaenoyl-CoA + AMP + PPi | endoplasmic reticulum | 6.2.1.3 | ACSL4 or ACSBG1 or ACSL3 or ACSBG2 or SLC27A2 or ACSL1 or ACSL6 or ACSL5 or MEIKIN | 10479480, 9784915, 10479480, 9784915
MAR03001 | (4Z,7Z,10Z,13Z,16Z)-DPA + ATP + CoA <-> (4Z,7Z,10Z,13Z,16Z)-docosapentaenoyl-CoA + AMP + PPi | endoplasmic reticulum | 6.2.1.3 | ACSL4 or ACSBG1 or ACSL3 or ACSBG2 or SLC27A2 or ACSL1 or ACSL6 or ACSL5 or MEIKIN | -
MAR03002 | (11Z,14Z)-eicosadienoic acid + ATP + CoA <-> (11Z,14Z)-eicosadienoyl-CoA + AMP + PPi | endoplasmic reticulum | 6.2.1.3 | ACSL4 or ACSBG1 or ACSL3 or ACSBG2 or SLC27A2 or ACSL1 or ACSL6 or ACSL5 or MEIKIN | -
MAR03003 | (13Z,16Z)-docosadienoic acid + ATP + CoA <-> (13Z,16Z)-docosadienoyl-CoA + AMP + PPi | endoplasmic reticulum | 6.2.1.3 | ACSL4 or ACSBG1 or ACSL3 or ACSBG2 or SLC27A2 or ACSL1 or ACSL6 or ACSL5 or MEIKIN | -